One subsystem of PR_BF_Cellulose (itsamit/BovineGut), a genome-scale metabolic model of an organism or community that the file does not name: 32 reactions and 35 genes.
The model file names no subsystems; reactions are grouped by the subsystem or pathway that their identifiers have in BiGG, VMH, KEGG or MetaCyc, so a group may be only a fragment of its pathway.

- Acetyl-CoA + L-Serine => CoA + O-Acetyl-L-serine in the c0bf. acetyl CoA L serine O acetyltransferase (EC 2.3.1.30), encoded by fig|6666666.1032887.peg.3555.
- H2S + O-Acetyl-L-serine => Acetate + L-Cysteine in the c0bf. O3 acetyl L serine hydrogen sulfide 2 amino 2 carboxyethyltransferase (EC 2.5.1.47, 2.5.1.65), encoded by fig|6666666.1032887.peg.3145.
- H2O + L-Cysteine => NH3 + Pyruvate + H+ + H2S in the c0bf. L Cysteine hydrogen sulfide lyase deaminating pyruvate forming (EC 4.1.99.1, 4.4.1.1, 4.4.1.28), encoded by fig|6666666.1032887.peg.729 or fig|6666666.1032887.peg.336.
- O-Succinyl-L-homoserine + H2S => Succinate + Homocysteine in the c0bf. O4 succinyl L homoserine hydrogen sulfide S 3 amino 3 carboxypropyltransferase (EC 2.5.1.-, 2.5.1.48), encoded by fig|6666666.1032887.peg.3998 or fig|6666666.1032887.peg.1568 or fig|6666666.1032887.peg.1126 or fig|6666666.1032887.peg.695.
- Homocysteine + 5-Methyltetrahydrofolate <=> L-Methionine + Tetrahydrofolate in the c0bf. 5-Methyltetrahydrofolate:L-homocysteine S-methyltransferase (EC 2.1.1.13), encoded by fig|6666666.1032887.peg.3629.
- H2O + ATP + L-Methionine => Phosphate + PPi + S-Adenosyl-L-methionine + H+ in the c0bf. ATP L methionine S adenosyltransferase (EC 2.5.1.6), encoded by fig|6666666.1032887.peg.3002 or fig|6666666.1032887.peg.731.
- S-Adenosyl-L-methionine + H+ => CO2 + S-Adenosylmethioninamine in the c0bf. S adenosyl L methionine carboxy lyase 5 deoxy 5 adenosyl3 aminopropylmethylsulfonium forming (EC 4.1.1.50), encoded by fig|6666666.1032887.peg.2447.
- S-Adenosylmethioninamine + Putrescine => Spermidine + H+ + 5-Methylthioadenosine in the c0bf. S-Adenosylmethioninamine:putrescine 3-aminopropyltransferase (EC 2.5.1.16), encoded by fig|6666666.1032887.peg.2450 or fig|6666666.1032887.peg.773.
- 5-Methylthioadenosine + H2O <=> Adenine + 5-Methylthio-D-ribose in the c0bf. Methylthioadenosine methylthioribohydrolase (EC 3.2.2.16, 3.2.2.9), encoded by (fig|6666666.1032887.peg.2555) and (fig|6666666.1032887.peg.2555).
- H2O + S-Adenosyl-homocysteine <=> Adenine + S-Ribosylhomocysteine in the c0bf. S-Adenosyl-L-homocysteine homocysteinylribohydrolase (EC 3.2.2.9), encoded by (fig|6666666.1032887.peg.2555) and (fig|6666666.1032887.peg.2555).
- H2O + S-Adenosyl-homocysteine <=> Homocysteine + Adenosine in the c0bf. S-Adenosyl-L-homocysteine hydrolase (EC 3.3.1.1), encoded by fig|6666666.1032887.peg.2745.
- H2S + O-Acetyl-L-homoserine => Acetate + Homocysteine in the c0bf. O acetyl L homoserine hydrogen sulfide S 3 amino 3 carboxypropyltransferase (EC 2.5.1.49, 4.2.99.10), encoded by fig|6666666.1032887.peg.695 or fig|6666666.1032887.peg.1126 or fig|6666666.1032887.peg.1568 or fig|6666666.1032887.peg.3998.
- Acetyl-CoA + L-Homoserine => CoA + O-Acetyl-L-homoserine in the c0bf. Acetyl-CoA:L-homoserine O-acetyltransferase (EC 2.3.1.31), encoded by fig|6666666.1032887.peg.2484.
- O-Acetyl-L-homoserine + H2S2O3 + trdrd => Acetate + H+ + Sulfite + Homocysteine + trdox in the c0bf. O acetyl L homoserine acetate lyase L homocysteine forming, encoded by fig|6666666.1032887.peg.3998 or fig|6666666.1032887.peg.1568 or fig|6666666.1032887.peg.695 or fig|6666666.1032887.peg.1126.
- 3-Mercaptolactate + NAD <=> Mercaptopyruvate + NADH + H+ in the c0bf. 3-Mercaptolactate:NAD+ oxidoreductase (EC 1.1.1.27), encoded by fig|6666666.1032887.peg.116.
- Succinyl-CoA + L-Homoserine => CoA + O-Succinyl-L-homoserine in the c0bf. Succinyl-CoA:L-homoserine O-succinyltransferase (EC 2.3.1.46), encoded by fig|6666666.1032887.peg.1702.
- (2R)-2-azaniumyl-4-{[(2R)-2-azaniumyl-2-carboxylatoethyl]sulfanyl}butanoate + H2O => NH3 + Pyruvate + Homocysteine in the c0bf. L-cystathionine L-homocysteine-lyase (deaminating; pyruvate-forming) (EC 4.4.1.8), no gene assigned.
- Acetyl-CoA + L-Serine => CoA + O-Acetyl-L-serine in the c0pr. acetyl CoA L serine O acetyltransferase (EC 2.3.1.30), encoded by fig|6666666.670881.peg.1606 or fig|6666666.670881.peg.1648 or fig|6666666.670881.peg.2808.
- H2S + O-Acetyl-L-serine <=> Acetate + L-Cysteine in the c0pr. O3 acetyl L serine hydrogen sulfide 2 amino 2 carboxyethyltransferase (EC 2.5.1.47, 2.5.1.65), encoded by fig|6666666.670881.peg.2916.
- O-Acetyl-L-homoserine + H2S2O3 + trdrd <=> Acetate + H+ + Sulfite + Homocysteine + trdox in the c0pr. O acetyl L homoserine acetate lyase L homocysteine forming, encoded by fig|6666666.670881.peg.2232 or fig|6666666.670881.peg.2192 or fig|6666666.670881.peg.2915 or fig|6666666.670881.peg.2469 or fig|6666666.670881.peg.2230.
- H2S + O-Acetyl-L-homoserine <=> Acetate + Homocysteine in the c0pr. O acetyl L homoserine hydrogen sulfide S 3 amino 3 carboxypropyltransferase (EC 2.5.1.49, 4.2.99.10), encoded by fig|6666666.670881.peg.2915 or fig|6666666.670881.peg.2230 or fig|6666666.670881.peg.2469 or fig|6666666.670881.peg.2232 or fig|6666666.670881.peg.2192.
- Homocysteine + 5-Methyltetrahydrofolate <=> L-Methionine + Tetrahydrofolate in the c0pr. 5-Methyltetrahydrofolate:L-homocysteine S-methyltransferase (EC 2.1.1.13), encoded by fig|6666666.670881.peg.1702 or fig|6666666.670881.peg.831.
- L-Methionine + H2O + ATP => Phosphate + PPi + S-Adenosyl-L-methionine + H+ in the c0pr. ATP L methionine S adenosyltransferase (EC 2.5.1.6), encoded by fig|6666666.670881.peg.2404.
- S-Adenosyl-L-methionine + H+ => CO2 + S-Adenosylmethioninamine in the c0pr. S-adenosyl-L-methionine carboxy-lyase [(5-deoxy-5-adenosyl)(3-aminopropyl)methylsulfonium-forming] (EC 4.1.1.50), no gene assigned.
- S-Adenosylmethioninamine + Putrescine <=> 5-Methylthioadenosine + Spermidine + H+ in the c0pr. S-Adenosylmethioninamine:putrescine 3-aminopropyltransferase (EC 2.5.1.16), no gene assigned.
- 5-Methylthioadenosine + H2O <=> Adenine + 5-Methylthio-D-ribose in the c0pr. Methylthioadenosine methylthioribohydrolase (EC 3.2.2.16, 3.2.2.9), encoded by fig|6666666.670881.peg.124 and fig|6666666.670881.peg.124.
- H2O + S-Adenosyl-homocysteine <=> Adenine + S-Ribosylhomocysteine in the c0pr. S-Adenosyl-L-homocysteine homocysteinylribohydrolase (EC 3.2.2.9), encoded by fig|6666666.670881.peg.124 and fig|6666666.670881.peg.124.
- H2O + L-Methionine => MTTL + NH3 + 2-Oxobutyrate in the c0pr. L-methionine methanethiol-lyase (deaminating;2-oxobutanoate-forming) (EC 4.4.1.11), no gene assigned.
- H2O + L-Cysteine => NH3 + Pyruvate + H+ + H2S in the c0pr. L-Cysteine hydrogen-sulfide-lyase (deaminating; pyruvate-forming) (EC 4.1.99.1, 4.4.1.1, 4.4.1.28), encoded by fig|6666666.618173.peg.2417.
- Succinyl-CoA + L-Homoserine => O-Succinyl-L-homoserine + CoA in the c0pr. Succinyl-CoA:L-homoserine O-succinyltransferase (EC 2.3.1.46), encoded by fig|6666666.670881.peg.624.
- S-Adenosyl-homocysteine + H2O => Homocysteine + Adenosine in the c0pr. S-Adenosyl-L-homocysteine hydrolase (EC 3.3.1.1), encoded by unknown gene.
- Acetyl-CoA + L-Homoserine => CoA + O-Acetyl-L-homoserine in the c0pr. Acetyl-CoA:L-homoserine O-acetyltransferase (EC 2.3.1.31), encoded by fig|6666666.618173.peg.2192.

Subsystem: Cysteine and methionine metabolism